Menaquinol Biosythesis (SMP0462444, PW481300)

Organism: Acinetobacter calcoaceticus PHEA-2
Category: Metabolite Pathway / Metabolic
Propagated by homology from SMP0001911

Summary:
Menaquinol biosynthesis starts with chorismate being metabolized into isochorismate through a isochorismate synthase. Isochorismate then interacts with 2-oxoglutare and a hydrogen ion through a 2-succinyl-5-enolpyruvyl-6-hydroxy-3-cyclohexene-1-carboxylate synthase resulting in the release of a carbon dioxide and a 2-succinyl-5-enolpyruvyl-6-hydroxy-3-cyclohexene-1-carboxylate. The latter compound then interacts with (1R,6R)-2-succinyl-6-hydroxy-2,4-cyclohexadiene-1-carboxylate synthase resulting in the release of a pyruvate and a (1R,6R)-6-hydroxy-2-succinylcyclohexa-2,4-diene-1-carboxylate. This compound is the dehydrated through a o-succinylbenzoate synthase resulting in the release of a water molecule and a 2-succinylbenzoate. This compound then interacts with a coenzyme A and an ATP through a o-succinylbenzoate CoA ligase resulting in the release of a diphosphate, a AMP and a succinylbenzoyl-CoA. The latter compound interacts with a hydrogen ion through a 1,4-dihydroxy-2-naphthoyl-CoA synthase resulting in the release of a water molecule or a 1,4-dihydroxy-2-naphthoyl-CoA. This compound then interacts with water through a 1,4-dihydroxy-2-naphthoyl-CoA thioesterase resulting in the release of a coenzyme A, a hydrogen ion and a 1,4-dihydroxy-2-naphthoate. The 1,4-dihydroxy-2-naphthoate can interact with either farnesylfarnesylgeranyl-PP or octaprenyl diphosphate and a hydrogen ion through a 1,4-dihydroxy-2-naphthoate octaprenyltransferase resulting in a release of a carbon dioxide, a pyrophosphate and a demethylmenaquinol-8. This compound then interacts with SAM through a bifunctional 2-octaprenyl-6-methoxy-1,4-benzoquinone methylase and S-adenosylmethionine:2-DMK methyltransferase resulting in a hydrogen ion, a s-adenosyl-L-homocysteine and a menaquinol.